One subsystem of SRR9222417.asm1 (Gibbons-Lab/2021_microbiome_course_data), a genome-scale metabolic model of an organism or community that the file does not name: 10 reactions and 9 genes.
The model file names no subsystems; reactions are grouped by the subsystem or pathway that their identifiers have in BiGG, VMH, KEGG or MetaCyc, so a group may be only a fragment of its pathway.

- H2O + Lactose-6-phosphate <=> D-Galactose 6-phosphate + Beta-D-Glucose in the cytosol. 6-phospho-beta-galactosidase, encoded by k141_76_2.
- ATP + Beta-D-Glucose => ADP + Beta D glucose 6 phosphate + H+ in the cytosol. ATP D-glucose 6-phosphotransferase, encoded by k141_8_55.
- Arbutin 6-phosphate + H2O => Beta D glucose 6 phosphate + Hydroquinone in the cytosol. Arbutin 6-phosphate glucohydrolase, encoded by k141_75_165.
- N-Acetyl-D-mannosamine + ATP => N-Acetyl-D-mannosamine 6-phosphate + ADP + H+ in the cytosol. N-acetyl-D-mannosamine kinase, encoded by k141_4_13.
- Alpha D-glucose <=> D-Glucose in the cytosol. Aldose 1-epimerase (EC 5.1.3.3), encoded by k141_0_224.
- ATP + D-Glucose => ADP + D-Glucose 6-phosphate + H+ in the cytosol. Hexokinase (D-glucose:ATP), encoded by k141_8_55.
- ATP + D-Fructose => ADP + D-Fructose 6-phosphate + H+ in the cytosol. Hexokinase (D-fructose:ATP), encoded by k141_0_127.
- 2-Phosphoglycolate + H2O => Glycolate + Phosphate in the cytosol. Phosphoglycolate phosphatase, encoded by k141_79_14.
- ATP + D-Ribose => ADP + Alpha-D-Ribose 5-phosphate + H+ in the cytosol. Ribokinase reversible, encoded by k141_75_24.
- ATP + D-Tagatose 6-phosphate => ADP + D-Tagatose 1,6-biphosphate + H+ in the cytosol. Tagatose-6-phosphate kinase, encoded by k141_76_41.

Genes: k141_76_2, k141_75_165, k141_4_13, k141_8_55, k141_0_224, k141_0_127, k141_79_14, k141_75_24, k141_76_41

Subsystem: Carbohydrate Metabolism